Thiamine metabolism in Campylobacter coli 84 2
Subsystem of AGORA2 Campylobacter coli 84 2, a genome-scale metabolic model of Campylobacter coli 84 2, version 2.01. It holds 10 reactions and 14 genes.

- 5-amino-1-(5-phospho-D-ribosyl)imidazole + H2O -> 4-Amino-5-hydroxymethyl-2-methylpyrimidine + glycolaldehyde + 0.5 O2 + phosphate in the cytosol. 4-amino-5-hydroxymethyl-2-methylpyrimidine synthetase, encoded by CCO12_RS00900.
- 4-Amino-5-hydroxymethyl-2-methylpyrimidine + ATP -> 4-Amino-2-methyl-5-phosphomethylpyrimidine + ADP + H+ in the cytosol. hydroxymethylpyrimidine kinase (ATP) (EC 2.7.1.49), encoded by CCO12_RS02590.
- 4-Amino-2-methyl-5-phosphomethylpyrimidine + ATP -> 2-Methyl-4-amino-5-hydroxymethylpyrimidine diphosphate + ADP in the cytosol. phosphomethylpyrimidine kinase (EC 2.7.4.7), encoded by 887287.3.1158_18.peg.
- 2-Methyl-4-amino-5-hydroxymethylpyrimidine diphosphate + 4-Methyl-5-(2-phosphoethyl)-thiazole + H+ -> Diphosphate + Thiamin monophosphate in the cytosol. thiamine-phosphate diphosphorylase (EC 2.5.1.3), encoded by CCO12_RS02585.
- ATP + Thiamin monophosphate -> ADP + Thiamine diphosphate in the cytosol. thiamine-phosphate kinase (EC 2.7.4.16), encoded by CCO12_RS01020 or WP_002792055.1.
- 2-Methyl-4-amino-5-hydroxymethylpyrimidine diphosphate + 4-Methyl-5-[2-(phosphonooxy)ethyl]-1,3-thiazole-2-carboxylate + 2 H+ <-> CO2 + Diphosphate + Thiamin monophosphate in the cytosol. Thiamine-phosphate diphosphorylase, encoded by 887287.3.1159_5.peg or 887287.3.242_5.peg.
- 5-amino-1-(5-phospho-D-ribosyl)imidazole + H2O + NAD+ -> 4-Amino-2-methyl-5-phosphomethylpyrimidine + 2 Formate + 3 H+ + NADH in the cytosol. 4-amino-2-methyl-5-phosphomethylpyrimidine synthetase, no gene assigned.
- 5-amino-1-(5-phospho-D-ribosyl)imidazole + S-Adenosyl-L-methionine -> 4-Amino-2-methyl-5-phosphomethylpyrimidine + carbon monoxide + 5-Deoxyadenosine + Formate + 2 H+ + L-methionine in the cytosol. 4-amino-2-methyl-5-phosphomethylpyrimidine synthetase, encoded by 887287.3.1500_16.peg.
- 1-deoxy-D-xylulose 5-phosphate + Iminoglycine + Thiocarboxy-[ThiS protein] <-> 2-[(2R,5Z)-2-Carboxy-4-methylthiazol-5(2H)-ylidene]ethyl phosphate + 2 H2O + H+ + [ThiS protein] in the cytosol. Thiazole synthase, encoded by 887287.3.240.peg.
- ATP + L-cysteine + 1-deoxy-D-xylulose 5-phosphate + L-tyrosine -> 4-Hydroxy-benzyl alcohol + 4-Methyl-5-(2-phosphoethyl)-thiazole + L-alanine + AMP + CO2 + H2O + H+ + Diphosphate in the cytosol. thiazole phosphate synthesis, encoded by unknown gene and CCO12_RS07100 and CCO12_RS07105 and unknown gene and CCO12_RS07110 and CCO12_RS00455.